A KEGG organism pathway
Organism: Odocoileus virginianus (white-tailed deer) (Eukaryotes > Animals > Mammals > Artiodactyla) (part 12 of 13)
The steps and any description are KEGG's general ones. This genome's genes are matched to them by orthology.

Further reactions
- 5-Hydroxyindoleacetaldehyde <=> Serotonin. Serotonin + H2O + Oxygen <=> 5-Hydroxyindoleacetaldehyde + Ammonia + Hydrogen peroxide (R02908, EC 1.4.3.4). Catalysed by monoamine oxidase: MAOB, MAOA.
- Pantetheine <=> Pantetheine 4'-phosphate. ATP + Pantetheine <=> ADP + Pantetheine 4'-phosphate (R02971, EC 2.7.1.33). Catalysed by type II pantothenate kinase: PANK2, PANK1, PANK3, 139035179.
- Pantetheine <=> Pantothenate. Pantetheine + H2O <=> Pantothenate + Cysteamine (R02973, EC 3.5.1.92). Catalysed by pantetheine hydrolase: VNN1 (110131607), VNN2 (110131622).
- Leukotriene B4 <=> Leukotriene A4. Leukotriene A4 + H2O <=> Leukotriene B4 (R03057, EC 3.3.2.6). Catalysed by leukotriene-A4 hydrolase: LTA4H (110141677).
- 5(S)-HPETE <=> 5(S)-HETE. 2 Glutathione + 5(S)-HPETE <=> Glutathione disulfide + 5(S)-HETE + H2O (R07034, EC 1.11.1.12). Catalysed by phospholipid-hydroperoxide glutathione peroxidase: GPX4.
- 3-Mercaptolactate <=> Mercaptopyruvate. 3-Mercaptolactate + NAD+ <=> Mercaptopyruvate + NADH + H+ (R03104, EC 1.1.1.27). Catalysed by L-lactate dehydrogenase: 110122429, LDHAL6B.
- N-Formyl-L-aspartate <=> L-Aspartate. N-Formyl-L-aspartate + H2O <=> Formate + L-Aspartate (R00526, EC 3.5.1.15). Catalysed by aspartoacylase: ASPA.
- 4-Trimethylammoniobutanal <=> 4-Trimethylammoniobutanoate. 4-Trimethylammoniobutanal + NAD+ + H2O <=> 4-Trimethylammoniobutanoate + NADH + H+ (R03283, EC 1.2.1.3, 1.2.1.47). Catalysed by aldehyde dehydrogenase (NAD+): ALDH3A2, ALDH2, ALDH1B1; aldehyde dehydrogenase family 9 member A1: ALDH9A1; aldehyde dehydrogenase family 7 member A1: ALDH7A1.
- 4-Trimethylammoniobutanoate <=> Carnitine. 4-Trimethylammoniobutanoate + 2-Oxoglutarate + Oxygen <=> Carnitine + Succinate + CO2 (R02397, EC 1.14.11.1). Catalysed by gamma-butyrobetaine dioxygenase: BBOX1 (110128096).
- D-myo-Inositol 1,3-bisphosphate <=> Inositol 1-phosphate. D-myo-Inositol 1,3-bisphosphate + H2O <=> Inositol 1-phosphate + Orthophosphate (R03330, EC 3.1.3.64). Catalysed by myotubularin: MTM1.
- Protein lysine <=> Procollagen 5-hydroxy-L-lysine. Protein lysine + 2-Oxoglutarate + Oxygen <=> Procollagen 5-hydroxy-L-lysine + Succinate + CO2 (R03376, EC 1.14.11.4). Catalysed by procollagen-lysine,2-oxoglutarate 5-dioxygenase 1: PLOD1 (110138628); procollagen-lysine,2-oxoglutarate 5-dioxygenase 2: PLOD2 (110123913); lysyl hydroxylase/galactosyltransferase/glucosyltransferase: PLOD3 (110126444).
- Procollagen 5-hydroxy-L-lysine <=> 5-(D-Galactosyloxy)-L-lysine-procollagen. UDP-alpha-D-galactose + Procollagen 5-hydroxy-L-lysine <=> UDP + 5-(D-Galactosyloxy)-L-lysine-procollagen (R03380, EC 2.4.1.50). Catalysed by collagen beta-1,O-galactosyltransferase: COLGALT2 (110135268), COLGALT1 (110140399); lysyl hydroxylase/galactosyltransferase/glucosyltransferase: PLOD3.
- L-Hydroxylysine <=> 5-Phosphooxy-L-lysine. GTP + L-Hydroxylysine <=> GDP + 5-Phosphooxy-L-lysine (R03378, EC 2.7.1.81). Catalysed by hydroxylysine kinase: HYKK (110131341).
- 5-Phosphooxy-L-lysine <=> L-2-Aminoadipate 6-semialdehyde. 5-Phosphooxy-L-lysine + H2O <=> L-2-Aminoadipate 6-semialdehyde + Ammonia + Orthophosphate (R10270, EC 4.2.3.134). Catalysed by 5-phosphonooxy-L-lysine phospho-lyase: PHYKPL (110150464).
- 1-(1-Alkenyl)-sn-glycero-3-phosphoethanolamine <=> sn-Glycero-3-phosphoethanolamine. 1-(1-Alkenyl)-sn-glycero-3-phosphoethanolamine + H2O <=> Aldehyde + sn-Glycero-3-phosphoethanolamine (R03415, EC 3.3.2.2). Catalysed by alkenylglycerophosphocholine hydrolase: TMEM86B (110134910), TMEM86A (110137278).
- N6,N6,N6-Trimethyl-L-lysine <=> (3S)-3-Hydroxy-N6,N6,N6-trimethyl-L-lysine. N6,N6,N6-Trimethyl-L-lysine + 2-Oxoglutarate + Oxygen <=> (3S)-3-Hydroxy-N6,N6,N6-trimethyl-L-lysine + Succinate + CO2 (R03451, EC 1.14.11.8). Catalysed by trimethyllysine dioxygenase: TMLHE (110149860).
- 1D-myo-Inositol 3,4,5,6-tetrakisphosphate <=> 1D-myo-Inositol 1,3,4,5,6-pentakisphosphate. ATP + 1D-myo-Inositol 3,4,5,6-tetrakisphosphate <=> ADP + 1D-myo-Inositol 1,3,4,5,6-pentakisphosphate (R03479, EC 2.7.1.134). Catalysed by inositol-1,3,4-trisphosphate 5/6-kinase / inositol-tetrakisphosphate 1-kinase: ITPK1.
- Phylloquinone <=> Vitamin K1 epoxide. Phylloquinone + Oxidized dithiothreitol + H2O <=> Vitamin K1 epoxide + Dithiothreitol (R03511, EC 1.17.4.4). Catalysed by vitamin-K-epoxide reductase (warfarin-sensitive): VKORC1L1 (110125226), VKORC1 (110137436).
- Vitamin K1 epoxide <=> Phylloquinol. Gla protein + Vitamin K1 epoxide + H2O <=> Gla protein precursor + Phylloquinol + CO2 + Oxygen (R05144, EC 4.1.1.90). Catalysed by vitamin K-dependent gamma-carboxylase: GGCX (110134768).
- 2-Hydroxyglutarate <=> 2-Oxoglutarate. 2-Hydroxyglutarate + FAD <=> 2-Oxoglutarate + FADH2 (R03534, EC 1.1.99.2). Catalysed by 2-hydroxyglutarate dehydrogenase: L2HGDH (110141953).
- Carbamate <=> Carbamoyl phosphate. ATP + Carbamate <=> ADP + Carbamoyl phosphate (R01395, EC 6.3.5.5). Catalysed by carbamoyl-phosphate synthase / aspartate carbamoyltransferase / dihydroorotase: CAD.
- L-Selenocysteine <=> L-Alanine + Hydrogen selenide. L-Selenocysteine + Reduced acceptor <=> Hydrogen selenide + L-Alanine + Acceptor (R03599, EC 4.4.1.16). Catalysed by selenocysteine lyase: SCLY (110126665).
- Hydrogen selenide <=> Selenophosphoric acid. ATP + Hydrogen selenide + H2O <=> AMP + Selenophosphoric acid + Orthophosphate (R03595, EC 2.7.9.3). Catalysed by selenide, water dikinase: SEPHS1 (110129767), SEPHS2 (110131751).
- Selenophosphoric acid <=> L-Selenocysteinyl-tRNA(Sec). O-Phosphoseryl-tRNA(Sec) + Selenophosphoric acid + H2O <=> L-Selenocysteinyl-tRNA(Sec) + 2 Orthophosphate (R08224, EC 2.9.1.2). Catalysed by O-phospho-L-seryl-tRNASec:L-selenocysteinyl-tRNA synthase: SEPSECS (110139623).
- (9Z,11E)-(13S)-13-Hydroperoxyoctadeca-9,11-dienoic acid <=> Linoleate. Linoleate + Oxygen <=> (9Z,11E)-(13S)-13-Hydroperoxyoctadeca-9,11-dienoic acid (R03626, EC 1.13.11.33). Catalysed by arachidonate 15-lipoxygenase: 110150179.
- Linoleate <=> Phosphatidylcholine. Phosphatidylcholine + H2O <=> 1-Acyl-sn-glycero-3-phosphocholine + Linoleate (R07064, EC 3.1.1.4). Catalysed by secretory phospholipase A2: PLA2G3, 110123966, PLA2G12A, PLA2G2F, PLA2G2D, 110140645, 110140647, 110140648, PLA2G2E, PLA2G2C, PLA2G5, PLA2G1B, PLA2G12B; phospholipase B1, membrane-associated: PLB1; cytosolic phospholipase A2: PLA2G4A, PLA2G4F, PLA2G4E, PLA2G4D, PLA2G4B; calcium-independent phospholipase A2: PLA2G6; HRAS-like suppressor 3: PLAAT3.
- Glutaminyl-tRNA <=> L-Glutamine. ATP + L-Glutamine + tRNA(Gln) <=> AMP + Diphosphate + Glutaminyl-tRNA (R03652, EC 6.1.1.18). Catalysed by glutaminyl-tRNA synthetase: QARS1 (110152248).
- L-Dopachrome <=> 5,6-Dihydroxyindole-2-carboxylate (R03673, EC 5.3.3.12). Catalysed by dopachrome tautomerase: DCT (110131642).
- 5,6-Dihydroxyindole-2-carboxylate <=> 5,6-Indolequinone-2-carboxylic acid. 2 5,6-Dihydroxyindole-2-carboxylate + Oxygen <=> 2 5,6-Indolequinone-2-carboxylic acid + 2 H2O (R08965, EC 1.14.18.-). Catalysed by tyrosinase-related protein 1: TYRP1 (110147350).
- 5,6-Dihydroxyindole <=> Indole-5,6-quinone. 2 5,6-Dihydroxyindole + Oxygen <=> 2 Indole-5,6-quinone + 2 H2O (R04884, EC 1.14.18.1). Catalysed by tyrosinase: TYR.
- 2-Dehydro-3-deoxy-L-fuconate <=> L-Fuconate. L-Fuconate <=> 2-Dehydro-3-deoxy-L-fuconate + H2O (R03688, EC 4.2.1.68). Catalysed by L-fuconate dehydratase: ENOSF1 (110130049).
- Aminoacetone <=> Methylglyoxal. Aminoacetone + H2O + Oxygen <=> Methylglyoxal + Ammonia + Hydrogen peroxide (R02529, EC 1.4.3.4). Catalysed by monoamine oxidase: MAOB, MAOA.
- Linoleoyl-CoA <=> gamma-Linolenoyl-CoA. Linoleoyl-CoA + 2 Ferrocytochrome b5 + Oxygen + 2 H+ <=> gamma-Linolenoyl-CoA + 2 Ferricytochrome b5 + 2 H2O (R03814, EC 1.14.19.3). Catalysed by acyl-CoA 6-desaturase (Delta-6 desaturase): FADS2 (110153007).
- Phylloquinone <=> Phylloquinol. Phylloquinone + NADH + H+ <=> Phylloquinol + NAD+ (R03816, EC 1.6.5.2). Catalysed by NAD(P)H dehydrogenase (quinone): NQO1.
- Tryparedoxin <=> Tryparedoxin disulfide. 2'-Deoxyribonucleoside diphosphate + Tryparedoxin disulfide + H2O <=> Ribonucleoside diphosphate + Tryparedoxin (R08363, EC 1.17.4.1). Catalysed by ribonucleoside-diphosphate reductase subunit M1: RRM1; ribonucleoside-diphosphate reductase subunit M2: RRM2B, RRM2.
- Protein lysine <=> Protein N6-methyl-L-lysine. Protein lysine + S-Adenosyl-L-methionine <=> Protein N6-methyl-L-lysine + S-Adenosyl-L-homocysteine (R03875, EC 2.1.1.354, 2.1.1.355, 2.1.1.356, 2.1.1.357, 2.1.1.359, 2.1.1.360, 2.1.1.361, 2.1.1.364, 2.1.1.367, 2.1.1.370, 2.1.1.371, 2.1.1.60). Catalysed by [histone H3]-lysine9 N-methyltransferase (ecotropic virus integration site 1 protein): MECOM (110151115); [histone H3]-lysine4 N-trimethyltransferase ASH1L: ASH1L (110149779); [histone H3]-lysine4 N-trimethyltransferase MLL1: KMT2A (110133004); [histone H3]-lysine4 N-trimethyltransferase MLL3: KMT2C (110148053); [histone H3]-lysine4 N-trimethyltransferase MLL5: KMT2E (110146572); [histone H3]-lysine9 N-trimethyltransferase SUV39H: SUV39H2 (110129749), SUV39H1 (110142168); [histone H3]-lysine9 N-trimethyltransferase EHMT: EHMT1 (110134114), EHMT2 (110139425); [histone H3]-lysine4 N-trimethyltransferase SETD1: SETD1B (110130500), SETD1A (110137412); [histone H3]-lysine36 N-trimethyltransferase: SETD2 (110152401); [histone H3]-lysine36 N-dimethyltransferase NSD2: NSD2 (110151539); [histone H3]-lysine4 N-dimethyltransferase / [histone H3]-lysine27 N-dimethyltransferase: NSD3 (110126591); [histone H3]-lysine4/36 N-trimethyltransferase SMYD: SMYD1 (110134798), SMYD2 (110140712), SMYD3 (110151809); [histone H3]-lysine79 N-trimethyltransferase: DOT1L (110145571); [histone H4]-lysine20 N-methyltransferase SETD8: KMT5A (110142230); [histone H3]-lysine27 N-trimethyltransferase EZH2: EZH2 (110138580); [histone H3]-lysine4 N-methyltransferase: SETD7 (110141667); [histone H3]-lysine9 N-trimethyltransferase PRDM2: PRDM2 (110126127); [histone H3]-lysine4 N-trimethyltransferase MLL4: KMT2B (110123621); [histone H3]-lysine36 N-dimethyltransferase NSD1: NSD1 (110125111); [histone H3]-lysine27 N-trimethyltransferase EZH1: EZH1 (110133826); [histone H3]-lysine9 N-trimethyltransferase SETDB2: SETDB2 (110144132); calmodulin-lysine N-methyltransferase: CAMKMT (110149293); [histone H4]-lysine20 N-methyltransferase PRDM6: PRDM6 (110127350); [histone H3]-lysine9 N-methyltransferase: PRDM16 (110125357).
- Protein N6-methyl-L-lysine <=> Protein N6,N6-dimethyl-L-lysine. S-Adenosyl-L-methionine + Protein N6-methyl-L-lysine <=> S-Adenosyl-L-homocysteine + Protein N6,N6-dimethyl-L-lysine (R04866, EC 2.1.1.354, 2.1.1.355, 2.1.1.356, 2.1.1.357, 2.1.1.359, 2.1.1.360, 2.1.1.362, 2.1.1.370, 2.1.1.371, 2.1.1.60). Catalysed by [histone H3]-lysine4 N-trimethyltransferase ASH1L: ASH1L; [histone H3]-lysine4 N-trimethyltransferase MLL1: KMT2A; [histone H3]-lysine4 N-trimethyltransferase MLL3: KMT2C; [histone H3]-lysine4 N-trimethyltransferase MLL5: KMT2E; [histone H3]-lysine9 N-trimethyltransferase SUV39H: SUV39H2, SUV39H1; [histone H3]-lysine9 N-trimethyltransferase EHMT: EHMT1, EHMT2; [histone H3]-lysine4 N-trimethyltransferase SETD1: SETD1B, SETD1A; [histone H3]-lysine36 N-trimethyltransferase: SETD2; [histone H3]-lysine36 N-dimethyltransferase NSD2: NSD2; [histone H3]-lysine4 N-dimethyltransferase / [histone H3]-lysine27 N-dimethyltransferase: NSD3; [histone H3]-lysine4/36 N-trimethyltransferase SMYD: SMYD1, SMYD2, SMYD3; [histone H3]-lysine79 N-trimethyltransferase: DOT1L; [histone H4]-N-methyl-L-lysine20 N-methyltransferase: KMT5B (110129398), KMT5C (110134890); [histone H3]-lysine27 N-trimethyltransferase EZH2: EZH2; [histone H3]-lysine9 N-trimethyltransferase PRDM2: PRDM2; [histone H3]-lysine4 N-trimethyltransferase MLL4: KMT2B; [histone H3]-lysine36 N-dimethyltransferase NSD1: NSD1; [histone H3]-lysine27 N-trimethyltransferase EZH1: EZH1; [histone H3]-lysine9 N-trimethyltransferase SETDB2: SETDB2; calmodulin-lysine N-methyltransferase: CAMKMT.
- Protein N6,N6-dimethyl-L-lysine <=> Protein N6,N6,N6-trimethyl-L-lysine. S-Adenosyl-L-methionine + Protein N6,N6-dimethyl-L-lysine <=> S-Adenosyl-L-homocysteine + Protein N6,N6,N6-trimethyl-L-lysine (R04867, EC 2.1.1.354, 2.1.1.355, 2.1.1.356, 2.1.1.359, 2.1.1.360, 2.1.1.366, 2.1.1.60). Catalysed by [histone H3]-lysine4 N-trimethyltransferase ASH1L: ASH1L; [histone H3]-lysine4 N-trimethyltransferase MLL1: KMT2A; [histone H3]-lysine4 N-trimethyltransferase MLL3: KMT2C; [histone H3]-lysine4 N-trimethyltransferase MLL5: KMT2E; [histone H3]-lysine9 N-trimethyltransferase SUV39H: SUV39H2, SUV39H1; [histone H3]-lysine9 N-trimethyltransferase EHMT: EHMT1, EHMT2; [histone H3]-N6,N6-dimethyl-lysine9 N-methyltransferase: SETDB1 (110149652); [histone H3]-lysine4 N-trimethyltransferase SETD1: SETD1B, SETD1A; [histone H3]-lysine36 N-trimethyltransferase: SETD2; [histone H3]-lysine36 N-dimethyltransferase NSD2: NSD2; [histone H3]-lysine4 N-dimethyltransferase / [histone H3]-lysine27 N-dimethyltransferase: NSD3; [histone H3]-lysine4/36 N-trimethyltransferase SMYD: SMYD1, SMYD2, SMYD3; [histone H3]-lysine79 N-trimethyltransferase: DOT1L; [histone H3]-lysine27 N-trimethyltransferase EZH2: EZH2; [histone H3]-lysine9 N-trimethyltransferase PRDM2: PRDM2; [histone H3]-lysine4 N-trimethyltransferase MLL4: KMT2B; [histone H3]-lysine36 N-dimethyltransferase NSD1: NSD1; [histone H3]-lysine27 N-trimethyltransferase EZH1: EZH1; [histone H3]-lysine9 N-trimethyltransferase SETDB2: SETDB2; calmodulin-lysine N-methyltransferase: CAMKMT.
- Glutaminyl-tRNA <=> L-Glutamyl-tRNA(Gln). Glutaminyl-tRNA + L-Glutamate + Orthophosphate + ADP <=> L-Glutamyl-tRNA(Gln) + L-Glutamine + ATP + H2O (R03905, EC 6.3.5.7). Catalysed by aspartyl-tRNA(Asn)/glutamyl-tRNA(Gln) amidotransferase subunit A: QRSL1 (110136579); aspartyl-tRNA(Asn)/glutamyl-tRNA(Gln) amidotransferase subunit B: GATB (110143684); aspartyl-tRNA(Asn)/glutamyl-tRNA(Gln) amidotransferase subunit C: GATC (110142415).
- Chondroitin <=> Dermatan (R04104, EC 5.1.3.19). Catalysed by chondroitin-glucuronate 5-epimerase: DSE (110137776), DSEL (110139109).
- 3-Hydroxyisovaleryl-CoA <=> 3-Methylcrotonyl-CoA. 3-Hydroxyisovaleryl-CoA <=> 3-Methylcrotonyl-CoA + H2O (R04137, EC 4.2.1.17). Catalysed by enoyl-CoA hydratase: ECHS1; enoyl-CoA hydratase / 3-hydroxyacyl-CoA dehydrogenase / 3,2-trans-enoyl-CoA isomerase: EHHADH; enoyl-CoA hydratase / long-chain 3-hydroxyacyl-CoA dehydrogenase: HADHA.
- 2-Acyl-1-alkyl-sn-glycero-3-phosphate <=> 1-Alkyl-2-acylglycerol. 2-Acyl-1-alkyl-sn-glycero-3-phosphate + H2O <=> 1-Alkyl-2-acylglycerol + Orthophosphate (R04162, EC 3.1.3.4). Catalysed by phospholipid phosphatase: PLPP1, PLPP2, PLPP3.
- Globoside <=> alpha-D-Galactosyl-(1->4)-beta-D-galactosyl-(1->4)-beta-D-glucosyl-(1<->1)-ceramide. alpha-D-Galactosyl-(1->4)-beta-D-galactosyl-(1->4)-beta-D-glucosyl-(1<->1)-ceramide + N-Acetyl-D-galactosamine <=> Globoside + H2O (R04184, EC 3.2.1.52). Catalysed by hexosaminidase: HEXB, HEXA.
- alpha-D-Galactosyl-(1->4)-beta-D-galactosyl-(1->4)-beta-D-glucosyl-(1<->1)-ceramide <=> Lactosylceramide. alpha-D-Galactosyl-(1->4)-beta-D-galactosyl-(1->4)-beta-D-glucosyl-(1<->1)-ceramide + H2O <=> D-Galactose + Lactosylceramide (R03618, EC 3.2.1.22). Catalysed by alpha-galactosidase: GLA.
- (2S,3S)-3-Hydroxy-2-methylbutanoyl-CoA <=> 2-Methylacetoacetyl-CoA. (2S,3S)-3-Hydroxy-2-methylbutanoyl-CoA + NAD+ <=> 2-Methylacetoacetyl-CoA + NADH + H+ (R04203, EC 1.1.1.178, 1.1.1.35). Catalysed by 3-hydroxyacyl-CoA dehydrogenase: HADH; enoyl-CoA hydratase / 3-hydroxyacyl-CoA dehydrogenase / 3,2-trans-enoyl-CoA isomerase: EHHADH; 3-hydroxyacyl-CoA dehydrogenase / 3-hydroxy-2-methylbutyryl-CoA dehydrogenase: HSD17B10 (110127436).
- (2S,3S)-3-Hydroxy-2-methylbutanoyl-CoA <=> 2-Methylbut-2-enoyl-CoA. (2S,3S)-3-Hydroxy-2-methylbutanoyl-CoA <=> 2-Methylbut-2-enoyl-CoA + H2O (R04204, EC 4.2.1.17). Catalysed by enoyl-CoA hydratase: ECHS1; enoyl-CoA hydratase / 3-hydroxyacyl-CoA dehydrogenase / 3,2-trans-enoyl-CoA isomerase: EHHADH; enoyl-CoA hydratase / long-chain 3-hydroxyacyl-CoA dehydrogenase: HADHA.
- 2-Methylbut-2-enoyl-CoA <=> (S)-2-Methylbutanoyl-CoA. (S)-2-Methylbutanoyl-CoA + Acceptor <=> 2-Methylbut-2-enoyl-CoA + Reduced acceptor (R03172, EC 1.3.8.1, 1.3.8.5, 1.3.8.7). Catalysed by butyryl-CoA dehydrogenase: ACADS; acyl-CoA dehydrogenase: ACADM; short-chain 2-methylacyl-CoA dehydrogenase: ACADSB.
- 2-Aminoethylphosphonate <=> CMP-2-aminoethylphosphonate. CTP + 2-Aminoethylphosphonate <=> Diphosphate + CMP-2-aminoethylphosphonate (R04247, EC 2.7.7.14). Catalysed by ethanolamine-phosphate cytidylyltransferase: PCYT2.
- CMP-2-aminoethylphosphonate <=> Diacylglyceryl-2-aminoethylphosphonate. CMP-2-aminoethylphosphonate + 1,2-Diacyl-sn-glycerol <=> CMP + Diacylglyceryl-2-aminoethylphosphonate (R04920, EC 2.7.8.1). Catalysed by ethanolaminephosphotransferase: SELENOI.
- trans-3-Hydroxy-L-proline <=> 1-Pyrroline-2-carboxylate. trans-3-Hydroxy-L-proline <=> 1-Pyrroline-2-carboxylate + H2O (R04374, EC 4.2.1.77). Catalysed by trans-L-3-hydroxyproline dehydratase: 110148600.
- 1-(1-Alkenyl)-sn-glycero-3-phosphoethanolamine <=> O-1-Alk-1-enyl-2-acyl-sn-glycero-3-phosphoethanolamine. Acyl-CoA + 1-(1-Alkenyl)-sn-glycero-3-phosphoethanolamine <=> CoA + O-1-Alk-1-enyl-2-acyl-sn-glycero-3-phosphoethanolamine (R04413, EC 2.3.1.121). Catalysed by lysophospholipid acyltransferase: LPCAT4.
- O-1-Alk-1-enyl-2-acyl-sn-glycero-3-phosphoethanolamine <=> 1-Alkyl-2-acylglycerophosphoethanolamine. 1-Alkyl-2-acylglycerophosphoethanolamine + 2 Ferrocytochrome b5 + Oxygen + 2 H+ <=> O-1-Alk-1-enyl-2-acyl-sn-glycero-3-phosphoethanolamine + 2 Ferricytochrome b5 + 2 H2O (R04571, EC 1.14.19.77). Catalysed by plasmanylethanolamine desaturase: PEDS1 (110134253).
- O-1-Alk-1-enyl-2-acyl-sn-glycero-3-phosphoethanolamine <=> 1-Alkenyl-2-acylglycerol. O-1-Alk-1-enyl-2-acyl-sn-glycero-3-phosphoethanolamine + CMP <=> 1-Alkenyl-2-acylglycerol + CDP-ethanolamine (R07384, EC 2.7.8.1). Catalysed by ethanolaminephosphotransferase: SELENOI.
- O-1-Alk-1-enyl-2-acyl-sn-glycero-3-phosphoethanolamine <=> 2-Acyl-1-(1-alkenyl)-sn-glycero-3-phosphate. O-1-Alk-1-enyl-2-acyl-sn-glycero-3-phosphoethanolamine + H2O <=> 2-Acyl-1-(1-alkenyl)-sn-glycero-3-phosphate + Ethanolamine (R07385, EC 3.1.4.4). Catalysed by phospholipase D1/2: PLD1, PLD2; phospholipase D3/4: PLD4, PLD3.
- Phosphatidylinositol-3,4,5-trisphosphate <=> 1-Phosphatidyl-D-myo-inositol 4,5-bisphosphate. Phosphatidylinositol-3,4,5-trisphosphate + H2O <=> 1-Phosphatidyl-D-myo-inositol 4,5-bisphosphate + Orthophosphate (R04513, EC 3.1.3.67). Catalysed by phosphatidylinositol-3,4,5-trisphosphate 3-phosphatase and dual-specificity protein phosphatase PTEN: PTEN.
- Phosphatidylinositol-3,4,5-trisphosphate <=> 1-Phosphatidyl-D-myo-inositol 4,5-bisphosphate. ATP + 1-Phosphatidyl-D-myo-inositol 4,5-bisphosphate <=> ADP + Phosphatidylinositol-3,4,5-trisphosphate (R04545, EC 2.7.1.153). Catalysed by phosphatidylinositol-4,5-bisphosphate 3-kinase catalytic subunit alpha/beta/delta: PIK3CA (110128409), PIK3CD (110133401); phosphatidylinositol-4,5-bisphosphate 3-kinase catalytic subunit gamma: PIK3CG (110134547).
- D-Galactosyl-N-acetyl-D-galactosaminyl-(N-acetylneuraminyl)-D-galactosyl-D-glucosylceramide <=> N-Acetyl-D-galactosaminyl-(N-acetylneuraminyl)-D-galactosyl-D-glucosylceramide. D-Galactosyl-N-acetyl-D-galactosaminyl-(N-acetylneuraminyl)-D-galactosyl-D-glucosylceramide + H2O <=> N-Acetyl-D-galactosaminyl-(N-acetylneuraminyl)-D-galactosyl-D-glucosylceramide + D-Galactose (R04633, EC 3.2.1.23). Catalysed by beta-galactosidase: GLB1.
- N-Acetyl-D-galactosaminyl-(N-acetylneuraminyl)-D-galactosyl-D-glucosylceramide <=> GM3. N-Acetyl-D-galactosaminyl-(N-acetylneuraminyl)-D-galactosyl-D-glucosylceramide + H2O <=> GM3 + N-Acetyl-D-galactosamine (R04586, EC 3.2.1.52). Catalysed by hexosaminidase: HEXB, HEXA.
- GM3 <=> Lactosylceramide. Lactosylceramide + N-Acetylneuraminate <=> GM3 + H2O (R03491, EC 3.2.1.18). Catalysed by sialidase-1: NEU1; sialidase-2/3/4: NEU2, NEU4, NEU3.
- 17alpha,21-Dihydroxy-5beta-pregnane-3,11,20-trione <=> Cortisone. 17alpha,21-Dihydroxy-5beta-pregnane-3,11,20-trione + NADP+ <=> Cortisone + NADPH + H+ (R02893, EC 1.3.1.3). Catalysed by 3-oxo-5-beta-steroid 4-dehydrogenase: AKR1D1.
- Dihydrocortisol <=> Cortisol. Dihydrocortisol + NADP+ <=> Cortisol + NADPH + H+ (R02841, EC 1.3.1.3). Catalysed by 3-oxo-5-beta-steroid 4-dehydrogenase: AKR1D1.
- 21-Deoxycortisol <=> 11beta-Hydroxyprogesterone. 21-Deoxycortisol + [Oxidized NADPH---hemoprotein reductase] + H2O <=> 11beta-Hydroxyprogesterone + [Reduced NADPH---hemoprotein reductase] + Oxygen (R04852, EC 1.14.14.19). Catalysed by steroid 17alpha-monooxygenase / 17alpha-hydroxyprogesterone deacetylase: CYP17A1.
- 5-Hydroxyindoleacetaldehyde <=> 5-Hydroxyindoleacetate. 5-Hydroxyindoleacetaldehyde + NAD+ + H2O <=> 5-Hydroxyindoleacetate + H+ + NADH (R04903, EC 1.2.1.3). Catalysed by aldehyde dehydrogenase (NAD+): ALDH3A2, ALDH2, ALDH1B1; aldehyde dehydrogenase family 9 member A1: ALDH9A1; aldehyde dehydrogenase family 7 member A1: ALDH7A1.
- 5-Hydroxykynurenamine <=> 4,6-Dihydroxyquinoline. 5-Hydroxykynurenamine + H2O + Oxygen <=> 4,6-Dihydroxyquinoline + Ammonia + Hydrogen peroxide + H2O (R04908, EC 1.4.3.4). Catalysed by monoamine oxidase: MAOB, MAOA.
- 5-Hydroxykynurenamine <=> 5-Hydroxykynurenine. 5-Hydroxykynurenamine + CO2 <=> 5-Hydroxykynurenine (R04909, EC 4.1.1.28). Catalysed by aromatic-L-amino-acid/L-tryptophan decarboxylase: DDC.
- Se-Methyl-L-selenocysteine <=> Methaneselenol. Se-Methyl-L-selenocysteine + H2O <=> Pyruvate + Ammonia + Methaneselenol (R09366, EC 4.4.1.1, 4.4.1.13). Catalysed by kynurenine---oxoglutarate transaminase / cysteine-S-conjugate beta-lyase / glutamine---phenylpyruvate transaminase: KYAT1, KYAT3; cystathionine gamma-lyase: CTH.
- L-Selenocystathionine <=> Selenohomocysteine. L-Selenocystathionine + H2O <=> Selenohomocysteine + Ammonia + Pyruvate (R04941, EC 4.4.1.13). Catalysed by kynurenine---oxoglutarate transaminase / cysteine-S-conjugate beta-lyase / glutamine---phenylpyruvate transaminase: KYAT1, KYAT3.
- Selenohomocysteine <=> L-Selenomethionine. Selenohomocysteine + 5-Methyltetrahydropteroyltri-L-glutamate <=> L-Selenomethionine + Tetrahydropteroyltri-L-glutamate (R09365, EC 2.1.1.13). Catalysed by 5-methyltetrahydrofolate--homocysteine methyltransferase: MTR.
- L-Selenomethionine <=> Methaneselenol. L-Selenomethionine + H2O <=> Methaneselenol + Ammonia + 2-Oxobutanoate (R04770, EC 4.4.1.1). Catalysed by cystathionine gamma-lyase: CTH.
- L-Selenomethionine <=> Selenomethionyl-tRNA(Met). ATP + L-Selenomethionine + tRNA(Met) <=> AMP + Diphosphate + Selenomethionyl-tRNA(Met) (R04773, EC 6.1.1.10). Catalysed by methionyl-tRNA synthetase: MARS1 (110127975), MARS2 (110137293).
- D-Urobilinogen <=> Bilirubin beta-diglucuronide. Bilirubin beta-diglucuronide + 2 H2O + 3 Reduced acceptor <=> D-Urobilinogen + 2 D-Glucuronate + 3 Acceptor (R04979, EC 3.2.1.31). Catalysed by beta-glucuronidase: GUSB.
- GA1 <=> GA2. GA1 + H2O <=> GA2 + D-Galactose (R05112, EC 3.2.1.23). Catalysed by beta-galactosidase: GLB1.
- GA2 <=> Lactosylceramide. GA2 + H2O <=> Lactosylceramide + N-Acetyl-D-galactosamine (R03492, EC 3.2.1.52). Catalysed by hexosaminidase: HEXB, HEXA.
- trans-3-Chloroacrylic acid <=> trans-3-Chloroallyl aldehyde. trans-3-Chloroallyl aldehyde + H2O <=> trans-3-Chloroacrylic acid + 2 H+ (R05237, EC 1.2.1.3). Catalysed by aldehyde dehydrogenase (NAD+): ALDH3A2, ALDH2, ALDH1B1.
- trans-3-Chloroallyl aldehyde <=> trans-3-Chloro-2-propene-1-ol. trans-3-Chloro-2-propene-1-ol + NAD+ <=> trans-3-Chloroallyl aldehyde + NADH + H+ (R05233, EC 1.1.1.1). Catalysed by S-(hydroxymethyl)glutathione dehydrogenase / alcohol dehydrogenase: ADH5.
- cis-3-Chloroacrylic acid <=> cis-3-Chloroallyl aldehyde. cis-3-Chloroallyl aldehyde + H2O <=> cis-3-Chloroacrylic acid + 2 H+ (R05238, EC 1.2.1.3). Catalysed by aldehyde dehydrogenase (NAD+): ALDH3A2, ALDH2, ALDH1B1.
- cis-3-Chloroallyl aldehyde <=> cis-3-Chloro-2-propene-1-ol. cis-3-Chloro-2-propene-1-ol + NAD+ <=> cis-3-Chloroallyl aldehyde + NADH + H+ (R05234, EC 1.1.1.1). Catalysed by S-(hydroxymethyl)glutathione dehydrogenase / alcohol dehydrogenase: ADH5.
- Chloroacetic acid <=> Chloroacetaldehyde. Chloroacetaldehyde + NAD+ + H2O <=> Chloroacetic acid + NADH + H+ (R05286, EC 1.2.1.3). Catalysed by aldehyde dehydrogenase (NAD+): ALDH3A2, ALDH2, ALDH1B1.
- cis-2-Chloro-4-carboxymethylenebut-2-en-1,4-olide <=> 2-Chloromaleylacetate. cis-2-Chloro-4-carboxymethylenebut-2-en-1,4-olide + H2O <=> 2-Chloromaleylacetate (R05511, EC 3.1.1.45). Catalysed by carboxymethylenebutenolidase: CMBL.
- Reduced riboflavin <=> Riboflavin. Reduced riboflavin + NADP+ <=> Riboflavin + NADPH + H+ (R05707, EC 1.5.1.30). Catalysed by biliverdin reductase / flavin reductase: BLVRB.
- 1-Phosphatidyl-1D-myo-inositol 3,5-bisphosphate <=> 1-Phosphatidyl-1D-myo-inositol 3-phosphate. ATP + 1-Phosphatidyl-1D-myo-inositol 3-phosphate <=> ADP + 1-Phosphatidyl-1D-myo-inositol 3,5-bisphosphate (R05802, EC 2.7.1.150). Catalysed by 1-phosphatidylinositol-3-phosphate 5-kinase: PIKFYVE (110137368).
- Sialyl-Tn antigen <=> Tn antigen. CMP-N-acetylneuraminate + Tn antigen <=> CMP + Sialyl-Tn antigen (R05911, EC 2.4.3.3). Catalysed by alpha-N-acetylgalactosaminide alpha-2,6-sialyltransferase (sialyltransferase 7A): ST6GALNAC1.
- GT1aalpha <=> GD1a. CMP-N-acetylneuraminate + GD1a <=> CMP + GT1aalpha (R05945). Catalysed by N-acetylgalactosaminide alpha-2,6-sialyltransferase (sialyltransferase 7F): ST6GALNAC6 (110125724).
- GQ1balpha <=> GT1b. CMP-N-acetylneuraminate + GT1b <=> CMP + GQ1balpha (R05951). Catalysed by N-acetylgalactosaminide alpha-2,6-sialyltransferase (sialyltransferase 7F): ST6GALNAC6.
- GD1a <=> GM1b. CMP-N-acetylneuraminate + GM1b <=> CMP + GD1a (R05959, EC 2.4.3.7). Catalysed by N-acetylgalactosaminide alpha-2,6-sialyltransferase (sialyltransferase 7C): ST6GALNAC3; N-acetylgalactosaminide alpha-2,6-sialyltransferase (sialyltransferase 7D): ST6GALNAC4; N-acetylgalactosaminide alpha-2,6-sialyltransferase (sialyltransferase 7E): ST6GALNAC5 (110128182); N-acetylgalactosaminide alpha-2,6-sialyltransferase (sialyltransferase 7F): ST6GALNAC6.
- Forssman antigen <=> Globoside. UDP-N-acetyl-D-galactosamine + Globoside <=> UDP + Forssman antigen (R05965, EC 2.4.1.88). Catalysed by globoside alpha-N-acetylgalactosaminyltransferase: GBGT1.
- Forssman antigen <=> Globoside. H2O + Forssman antigen <=> N-Acetyl-D-galactosamine + Globoside (R05966, EC 3.2.1.49). Catalysed by alpha-N-acetylgalactosaminidase: NAGA (110127013).
- Globo-H <=> Galactosylgloboside. GDP-L-fucose + Galactosylgloboside <=> GDP + Globo-H (R05968, EC 2.4.1.69). Catalysed by galactoside 2-L-fucosyltransferase 1/2: FUT1, 110133766, FUT2.
- Sialyl-3-paragloboside <=> IV3NeuAc,III3Fuc-nLc4Cer. GDP-L-fucose + Sialyl-3-paragloboside <=> GDP + IV3NeuAc,III3Fuc-nLc4Cer (R06075, EC 2.4.1.65, 2.4.1.-). Catalysed by galactoside alpha-1,3-fucosyltransferase 5: 110131238; galactoside alpha-1,3-fucosyltransferase 7: FUT7 (110134137).
- Type IA glycolipid <=> IV2Fuc-Lc4Cer. UDP-N-acetyl-D-galactosamine + IV2Fuc-Lc4Cer <=> UDP + Type IA glycolipid (R06167, EC 2.4.1.40). Catalysed by histo-blood group ABO system transferase: 110148570, ABO.
- L-Allothreonine <=> Glycine. L-Allothreonine <=> Glycine + Acetaldehyde (R06171, EC 4.1.2.48). Catalysed by threonine aldolase: 110134486.
- Type II A antigen <=> IV2Fuc-nLc4Cer. UDP-N-acetyl-D-galactosamine + IV2Fuc-nLc4Cer <=> UDP + Type II A antigen (R06187, EC 2.4.1.40). Catalysed by histo-blood group ABO system transferase: 110148570, ABO.
- Gal-TypeIIA glycolipid <=> Type IIIH glycolipid. GDP-L-fucose + Gal-TypeIIA glycolipid <=> GDP + Type IIIH glycolipid (R06031, EC 2.4.1.69). Catalysed by galactoside 2-L-fucosyltransferase 1/2: FUT1, 110133766, FUT2.
- Type IIIH glycolipid <=> Type IIIA glycolipid. UDP-N-acetyl-D-galactosamine + Type IIIH glycolipid <=> UDP + Type IIIA glycolipid (R06197, EC 2.4.1.40). Catalysed by histo-blood group ABO system transferase: 110148570, ABO.
- 20-HETE <=> Arachidonate. Arachidonate + [Reduced NADPH---hemoprotein reductase] + Oxygen <=> 20-HETE + [Oxidized NADPH---hemoprotein reductase] + H2O (R07041, EC 1.14.14.80). Catalysed by long-chain fatty acid omega-monooxygenase: CYP2U1 (110142663).
- 15(S)-HPETE <=> Arachidonate. Arachidonate + Oxygen <=> 15(S)-HPETE (R01593, EC 1.13.11.33). Catalysed by arachidonate 15-lipoxygenase: 110150179; arachidonate 15-lipoxygenase (second type) / 8-lipoxygenase (S-type): 110121792.
- 15(S)-HPETE <=> (15S)-15-Hydroxy-5,8,11-cis-13-trans-eicosatetraenoate. 2 Glutathione + 15(S)-HPETE <=> Glutathione disulfide + (15S)-15-Hydroxy-5,8,11-cis-13-trans-eicosatetraenoate + H2O (R07035, EC 1.11.1.12). Catalysed by phospholipid-hydroperoxide glutathione peroxidase: GPX4.
- 19(S)-HETE <=> Arachidonate. Arachidonate + [Reduced NADPH---hemoprotein reductase] + Oxygen <=> 19(S)-HETE + [Oxidized NADPH---hemoprotein reductase] + H2O (R07046, EC 1.14.14.80, 1.14.14.-). Catalysed by cytochrome P450 family 2 subfamily E1: CYP2E1 (110128951); long-chain fatty acid omega-monooxygenase: CYP2U1.
- 9(10)-EpOME <=> Linoleate. Linoleate + Oxygen + NADPH + H+ <=> 9(10)-EpOME + NADP+ + H2O (R07055, EC 1.14.14.1, 1.14.14.-). Catalysed by cytochrome P450 family 1 subfamily A2: CYP1A2; cytochrome P450 family 2 subfamily E1: CYP2E1.
- 12(13)-EpOME <=> Linoleate. Linoleate + Oxygen + NADPH + H+ <=> 12(13)-EpOME + NADP+ + H2O (R07056, EC 1.14.14.1, 1.14.14.-). Catalysed by cytochrome P450 family 1 subfamily A2: CYP1A2; cytochrome P450 family 2 subfamily E1: CYP2E1.

The pathway described above: Metabolic pathways - Odocoileus virginianus (white-tailed deer)
KEGG pathway ovr01100
